# Ascorbate and aldarate metabolism - Sulfitobacter sp. CB2047
KEGG pathway sulb00053
Organism: Sulfitobacter sp. CB2047 (Prokaryotes > Bacteria > Alphaproteobacteria > Sulfitobacter)
Genes are placed on KEGG's reference pathway by orthology. The organism may not use every step.
Only part of this genome's gene assignments is listed here.
Class: Metabolism > Carbohydrate metabolism

UDP-GlcA/GalA biosynthesis, UDP-Glc => UDP-GlcA => UDP-GalA (module M00999, complete in this genome):
1) UDP-glucose => UDP-glucuronate. UDP-glucose + H2O + 2 NAD+ <=> UDP-glucuronate + 2 NADH + 2 H+ (R00286, EC 1.1.1.22). Catalysed by UDPglucose 6-dehydrogenase: IV89_000505, IV89_003689.
2) UDP-glucuronate <=> UDP-D-galacturonate (R01385, EC 5.1.3.6). Catalysed by UDP-glucuronate 4-epimerase: IV89_003690.

Further reactions:
D-Glucuronolactone <=> D-Glucarate. D-Glucuronolactone + NAD+ + 2 H2O <=> D-Glucarate + NADH + H+ (R02957, EC 1.2.1.3). Catalysed by aldehyde dehydrogenase (NAD+): IV89_003371.
2,5-Dioxopentanoate <=> 2-Oxoglutarate. 2,5-Dioxopentanoate + NADP+ + H2O <=> 2-Oxoglutarate + NADPH + H+ (R00264, EC 1.2.1.3). Catalysed by aldehyde dehydrogenase (NAD+): IV89_003371.

Modules complete in this genome:
UDP-GlcA/GalA biosynthesis, UDP-Glc => UDP-GlcA => UDP-GalA (M00999)
